Gut microbiome atlas model msp_0025: Valine, leucine and isoleucine degradation
Organism: Akkermansia muciniphila (metagenomic species pangenome msp_0025)
13 reactions.
The model file names no subsystems; reactions are grouped by the subsystem or pathway that their identifiers have in BiGG, VMH, KEGG or MetaCyc, so a group may be only a fragment of its pathway.

1. (R)-2-Methyl-3-oxopropanoyl-CoA CoA-carbonylmutase (rxn00602), EC 5.4.99.2
   L-methylmalonyl-CoA <-> Succinyl-CoA  (cytosol)

2. L-Leucine:2-oxoglutarate aminotransferase (rxn00806), EC 2.6.1.42, 2.6.1.6, 2.6.1.67
   2-Oxoglutarate + L-Leucine <-> L-Glutamate + 4MOP  (cytosol)

3. L-Valine:2-oxoglutarate aminotransferase (rxn00903), EC 2.6.1.42, 2.6.1.6
   2-Oxoglutarate + L-Valine <-> L-Glutamate + 3-Methyl-2-oxobutanoate  (cytosol)

4. L-Isoleucine:2-oxoglutarate aminotransferase (rxn01575), EC 2.6.1.42
   2-Oxoglutarate + L-Isoleucine <-> L-Glutamate + 3MOP  (cytosol)

5. rxn07434, EC 1.2.4.4
   TPP + H+ + 3MOP -> CO2 + 2-Methyl-1-hydroxybutyl-TPP  (cytosol)

6. rxn07435, EC 1.2.4.4
   Lipoamide + 2-Methyl-1-hydroxybutyl-TPP -> TPP + S-(2-Methylbutanoyl)-dihydrolipoamide-E  (cytosol)

7. rxn07430, EC 1.2.4.4
   TPP + H+ + 3-Methyl-2-oxobutanoate -> CO2 + 2-Methyl-1-hydroxypropyl-TPP  (cytosol)

8. rxn07431, EC 1.2.4.4
   Lipoamide + 2-Methyl-1-hydroxypropyl-TPP -> TPP + S-(2-Methylpropionyl)-dihydrolipoamide  (cytosol)

9. rxn07432, EC 1.2.4.4
   TPP + H+ + 4MOP -> CO2 + 3-Methyl-1-hydroxybutyl-TPP  (cytosol)

10. rxn07433, EC 1.2.4.4
   Lipoamide + 3-Methyl-1-hydroxybutyl-TPP -> TPP + S-(3-Methylbutanoyl)-dihydrolipoamide-E  (cytosol)

11. Propanoyl-CoA:carbon-dioxide ligase (ADP-forming) (rxn01355), EC 6.4.1.3
   ATP + Propionyl-CoA + H2CO3 -> ADP + Phosphate + H+ + D-methylmalonyl-CoA  (cytosol)

12. (R)-2-Methyl-3-oxopropanoyl-CoA 2-epimerase (rxn01996), EC 5.1.99.1
   L-methylmalonyl-CoA <-> D-methylmalonyl-CoA  (cytosol)

13. 3-Methylcrotonoyl-CoA:carbon-dioxide ligase (ADP-forming) (rxn02889), EC 6.4.1.4
   ATP + H2CO3 + Dimethylacryloyl-CoA <-> ADP + Phosphate + H+ + 3-Methylglutaconyl-CoA  (cytosol)